# Cardiolipin Biosynthesis CL(i-13:0/i-24:0/a-21:0/a-17:0) (SMP0060577, PW061527)

Organism: Homo sapiens
Category: Disease

## Summary
Cardiolipin (CL) is an important component of the inner mitochondrial membrane where it constitutes about 20% of the total lipid composition. It is essential for the optimal function of numerous enzymes that are involved in mitochondrial energy metabolism. (Wikipedia) Cardiolipin biosynthesis occurs mainly in the mitochondria, but there also exists an alternative synthesis route for CDP-diacylglycerol that takes place in the endoplasmic reticulum. This second route may supplement this pathway. All membrane-localized enzymes are coloured dark green in the image. First, dihydroxyacetone phosphate (or glycerone phosphate) from glycolysis is used by the cytosolic enzyme glycerol-3-phosphate dehydrogenase [NAD(+)] to synthesize sn-glycerol 3-phosphate. Second, the mitochondrial outer membrane enzyme glycerol-3-phosphate acyltransferase esterifies an acyl-group to the sn-1 position of sn-glycerol 3-phosphate to form 1-acyl-sn-glycerol 3-phosphate (lysophosphatidic acid or LPA). Third, the enzyme 1-acyl-sn-glycerol-3-phosphate acyltransferase converts LPA into phosphatidic acid (PA or 1,2-diacyl-sn-glycerol 3-phosphate) by esterifying an acyl-group to the sn-2 position of the glycerol backbone. PA is then transferred to the inner mitochondrial membrane to continue cardiolipin synthesis. Fourth, magnesium-dependent phosphatidate cytidylyltransferase catalyzes the conversion of PA into CDP-diacylglycerol. Fifth, CDP-diacylglycerol--glycerol-3-phosphate 3-phosphatidyltransferase synthesizes phosphatidylglycerophosphate (PGP). Sixth, phosphatidylglycerophosphatase and protein-tyrosine phosphatase dephosphorylates PGP to form phosphatidylglycerol (PG). Last, cardiolipin synthase catalyzes the synthesis of cardiolipin by transferring a phosphatidyl group from a second CDP-diacylglycerol to PG. It requires a divalent metal cation cofactor. Newly synthesized cardiolipins undergo remodeling, a process carried out by the enzyme tafazzin. A mutated tafazzin gene disrupts this post-synthetic remodeling and causes Barth syndrome (BTHS), an X-linked human disease (PMID: 16973164). BTHS patients seem to lack acyl specificity and consequently, many potential cardiolipin species can exist (PMID: 16226238).

## Steps
1. NADH + Dihydroxyacetone phosphate + Hydrogen Ion => NAD + Glycerol 3-phosphate; enzyme: Glycerol-3-phosphate dehydrogenase [NAD(+)], cytoplasmic (GPD1)
2. Isotridecanoyl-CoA + Glycerol 3-phosphate => Coenzyme A + LPA(i-13:0/0:0); enzyme: Glycerol-3-phosphate acyltransferase 1, mitochondrial (GPAM)
3. Isotetracosanoyl-CoA + LPA(i-13:0/0:0) => Coenzyme A + PA(i-13:0/i-24:0); enzyme: 1-acyl-sn-glycerol-3-phosphate acyltransferase epsilon (AGPAT5)
4. Cytidine triphosphate + PA(i-13:0/i-24:0) => CDP-DG(i-13:0/i-24:0) + Pyrophosphate; enzyme: Phosphatidate cytidylyltransferase 2 (CDS2); EC 2.7.7.41
5. CDP-DG(i-13:0/i-24:0) + Glycerol 3-phosphate => Cytidine monophosphate + PGP(i-13:0/i-24:0); enzyme: CDP-diacylglycerol--glycerol-3-phosphate 3-phosphatidyltransferase, mitochondrial (PGS1); EC 2.7.8.5
6. Water + PGP(i-13:0/i-24:0) => PG(i-13:0/i-24:0) + Phosphate; enzyme: Phosphatidylglycerophosphatase and protein-tyrosine phosphatase 1 (PTPMT1)
7. CDP-DG(a-21:0/a-17:0) + PG(i-13:0/i-24:0) => Cytidine monophosphate + CL(i-13:0/i-24:0/a-21:0/a-17:0); enzyme: Cardiolipin synthase (CRLS1)

## Linked pathways
Glycolysis via Dihydroxyacetone phosphate

## Proteins
Phosphatidate cytidylyltransferase 2 (CDS2, O95674); Cardiolipin synthase (CRLS1, Q9UJA2); CDP-diacylglycerol--glycerol-3-phosphate 3-phosphatidyltransferase, mitochondrial (PGS1, Q32NB8); Glycerol-3-phosphate acyltransferase 1, mitochondrial (GPAM, Q9HCL2); Glycerol-3-phosphate dehydrogenase [NAD(+)], cytoplasmic (GPD1, P21695); Phosphatidylglycerophosphatase and protein-tyrosine phosphatase 1 (PTPMT1, Q8WUK0); 1-acyl-sn-glycerol-3-phosphate acyltransferase epsilon (AGPAT5, Q9NUQ2)

## Metabolites
CDP-DG(a-21:0/a-17:0); CDP-DG(i-13:0/i-24:0); CL(i-13:0/i-24:0/a-21:0/a-17:0); Coenzyme A; Cytidine monophosphate; Cytidine triphosphate; Dihydroxyacetone phosphate; Glycerol 3-phosphate; Hydrogen Ion; Isotetracosanoyl-CoA; Isotridecanoyl-CoA; LPA(i-13:0/0:0); NAD; NADH; PA(i-13:0/i-24:0); PG(i-13:0/i-24:0); PGP(i-13:0/i-24:0); Phosphate; Pyrophosphate; Water

## References
PMID 16678169, PMID 21173190, PMID 22409430, PMID 18238778, PMID 16460752, PMID 24549054, PMID 7772607, PMID 14702039, PMID 17974005